Porphyrin and chlorophyll metabolism in Thermoplasma volcanium (strain ATCC 51530 / DSM 4299 / JCM 9571 / NBRC 15438 / GSS1)
Subsystem of Path2Models BMID000000141411, a genome-scale metabolic model of Thermoplasma volcanium (strain ATCC 51530 / DSM 4299 / JCM 9571 / NBRC 15438 / GSS1). It holds 39 reactions and 24 genes.
The model assigns no subsystems; reactions are grouped by the KEGG pathway of their KEGG reaction, so a group may be only a fragment of its pathway. Arrows are two-way because the pipeline did not curate directions.

reaction | equation | compartment | EC | gene rule | PMID
protoheme IX farnesyltransferase | H2O + heme b + Farnesyl diphosphate <=> diphosphate(3-) + ferroheme o | intracellular | 2.5.1.- | cyoE [TVN1132] | -
L-glutamate:tRNA(Glu) ligase (AMP-forming) | ATP + L-glutamate + tRNA(Glu) <=> diphosphate(3-) + AMP + L-glutamyl-tRNA(Glu) | intracellular | 6.1.1.17, 6.1.1.24 | TVG_RS05830 [TVN1086] | -
L-glutamate-semialdehyde: NADP+ oxidoreductase(L-glutamyl-tRNA(Glu)-forming) | H(+) + NADPH + L-glutamyl-tRNA(Glu) <=> (S)-4-amino-5-oxopentanoic acid zwitterion + NADP(+) + tRNA(Glu) | intracellular | 1.2.1.70 | TVG_RS03115 [TVN0590] | -
(S)-4-Amino-5-oxopentanoate 4,5-aminomutase | 5-aminolevulinate <=> (S)-4-amino-5-oxopentanoic acid zwitterion | intracellular | 5.4.3.8 | hemL [TVN0635] | -
magnesium-protoporphyrin-IX 13-monomethyl ester,NADPH:oxygen oxidoreductase (hydroxylating) | H2O + NADP(+) + 131-hydroxy-magnesium-protoporphyrin IX 13-monomethyl ester <=> H(+) + dioxygen + NADPH + magnesium-protoporphyrin IX 13-monomethyl ester | intracellular | 1.14.13.81 | TVG_RS03060 [TVN0581] | -
R06268 | H2O + an oxidized electron acceptor + magnesium-protoporphyrin IX 13-monomethyl ester <=> AH2 + 131-hydroxy-magnesium-protoporphyrin IX 13-monomethyl ester | intracellular | - | TVG_RS03060 [TVN0581] | -
R06270 | AH2 + divinyl protochlorophyllide a <=> an oxidized electron acceptor + 131-oxo-magnesium-protoporphyrin IX 13-monomethyl ester | intracellular | - | TVG_RS03060 [TVN0581] | -
R06269 | AH2 + 131-oxo-magnesium-protoporphyrin IX 13-monomethyl ester <=> an oxidized electron acceptor + 131-hydroxy-magnesium-protoporphyrin IX 13-monomethyl ester | intracellular | - | TVG_RS03060 [TVN0581] | -
magnesium-protoporphyrin-IX 13-monomethyl ester,NADPH:oxygen oxidoreductase (hydroxylating) | 2 H2O + NADP(+) + 131-oxo-magnesium-protoporphyrin IX 13-monomethyl ester <=> H(+) + dioxygen + NADPH + 131-hydroxy-magnesium-protoporphyrin IX 13-monomethyl ester | intracellular | 1.14.13.81 | TVG_RS03060 [TVN0581] | -
magnesium-protoporphyrin-IX 13-monomethyl ester,NADPH:oxygen oxidoreductase (hydroxylating) | 2 H2O + NADP(+) + divinyl protochlorophyllide a <=> H(+) + dioxygen + NADPH + 131-oxo-magnesium-protoporphyrin IX 13-monomethyl ester | intracellular | 1.14.13.81 | TVG_RS03060 [TVN0581] | -
protoheme ferro-lyase (protoporphyrin-forming) | 2 H(+) + heme b <=> Fe(2+) + Protoporphyrin | intracellular | 4.99.1.1 | hemH [TVN1293] | -
S-Adenosyl-L-methionine:uroporphyrin-III C-methyltransferase | H(+) + 2 H(+) + siroheme <=> Fe(2+) + sirohydrochlorin | intracellular | 4.99.1.4 | TVG_RS04985 [TVN0924] | -
S-Adenosyl-L-methionine:uroporphyrin-III C-methyltransferase | H(+) + NADH(2-) + sirohydrochlorin <=> NAD(+) + dihydrosirohydrochlorin | intracellular | 1.3.1.76, 2.1.1.107 | TVG_RS04985 [TVN0924] | -
S-adenosyl-L-methionine:uroporphyrin-III C-methyltransferase | H(+) + 2 S-adenosyl-L-homocysteine + dihydrosirohydrochlorin <=> 2 S-adenosyl-L-methionine + uroporphyrinogen III(8-) | intracellular | 2.1.1.107 | TVG_RS04980 [TVN0923] | -
S-adenosyl-L-methionine:cobalt-factor-II C20-methyltransferase | H(+) + S-adenosyl-L-homocysteine + cobalt-factor III <=> S-adenosyl-L-methionine + cobalt-sirohydrochlorin | intracellular | 2.1.1.151 | cobI [TVN0918] | -
R05809 | S-adenosyl-L-homocysteine + cobalt-precorrin 4 <=> S-adenosyl-L-methionine + cobalt-precorrin 3 | intracellular | 2.1.1.131 | cobJ [TVN0921] | -
cobalt-precorrin-4 methyltransferase | H(+) + S-adenosyl-L-homocysteine + cobalt-precorrin 5 <=> S-adenosyl-L-methionine + cobalt-precorrin 4 | intracellular | 2.1.1.133 | cobM [TVN0917] | -
S-adenosyl-L-methionine:precorrin-7 C15-methyltransferase (C-12-decarboxylating) | H(+) + S-adenosyl-L-homocysteine + cobalt-precorrin-8X <=> S-adenosyl-L-methionine + cobalt-precorrin-7 | intracellular | 2.1.1.196 | cbiT [TVN0919] | -
S-adenosyl-L-methionine:precorrin-4 C20-methyltransferase | H(+) + precorrin-3A(7-) + S-adenosyl-L-homocysteine <=> S-adenosyl-L-methionine + dihydrosirohydrochlorin | intracellular | 2.1.1.130 | cobI [TVN0918] | -
S-adenosyl-L-methionine:precorrin-3B C17-methyltransferase | 2 H(+) + precorrin-4(8-) + S-adenosyl-L-homocysteine <=> precorrin-3B(7-) + S-adenosyl-L-methionine | intracellular | 2.1.1.131 | cobJ [TVN0921] | -
S-adenosyl-L-methionine:precorrin-4 C11 methyltransferase | H(+) + precorrin-5(8-) + S-adenosyl-L-homocysteine <=> precorrin-4(8-) + S-adenosyl-L-methionine | intracellular | 2.1.1.133 | cobM [TVN0917] | -
S-adenosyl-L-methionine:cobalt-precorrin-5B (C1)-methyltransferase | 2 H(+) + S-adenosyl-L-homocysteine + cobalt-precorrin-6A <=> S-adenosyl-L-methionine + Cobalt-precorrin 5B | intracellular | 2.1.1.195 | cbiD [TVN0920] | -
Uroporphyrinogen-III carboxy-lyase | 4 H(+) + uroporphyrinogen III(8-) <=> 4 CO(2) + coproporphyrinogen III(4-) | intracellular | 4.1.1.37 | hemE [TVN1292] | -
Uroporphyrinogen I carboxy-lyase | 4 H(+) + uroporphyrinogen I <=> 4 CO(2) + coproporphyrinogen I | intracellular | 4.1.1.37 | hemE [TVN1292] | -
Hydroxymethylbilane hydro-lyase(cyclizing) | H2O + uroporphyrinogen III(8-) <=> preuroporphyrinogen(8-) | intracellular | 4.2.1.75 | TVG_RS03325 [TVN0633] | -
porphobilinogen:(4-[2-carboxyethyl]-3-[carboxymethyl]pyrrol-2-yl)methyltransferase (hydrolysing) | H2O + 4 porphobilinogen(1-) <=> 4 NH4(+) + preuroporphyrinogen(8-) | intracellular | 2.5.1.61, 4.2.1.24, 4.3.1.8 | hemC [TVN0634] | -
Magnesium-protoporphyrin IX chelatase | H2O + ATP + Mg(2+) + Protoporphyrin <=> 3 H(+) + ADP + phosphate + Mg-protoporphyrin | intracellular | 6.6.1.1 | TVG_RS03310 [TVN0630] | -
5-aminolevulinate hydro-lyase (adding 5-aminolevulinate and cyclizing; porphobilinogen-forming) | H(+) + 2 H2O + porphobilinogen(1-) <=> 2 5-aminolevulinate | intracellular | 4.2.1.24 | hemB [TVN1100] | -
Precorrin 8X 11,12-methylmutase | H(+) + precorrin-8X(7-) <=> hydrogenobyrinate | intracellular | 5.4.1.2 | TVG_RS04975 [TVN0922] | -
R05224 | 2 H2O + 2 ATP + 2 L-glutamine zwitterion + hydrogenobyrinate <=> 2 H(+) + 2 ADP + 2 L-glutamate + 2 phosphate + hydrogenobyrinate a,c-diamide | intracellular | 6.3.5.9 | TVG_RS02130 [TVN0409] | -
cobyrinate:L-glutamine amido-ligase (ADP-forming) | 2 H(+) + 2 ADP + 2 L-glutamate + 2 phosphate + cob(II)yrinic acid a,c diamide(4-) <=> cob(II)yrinate(6-) + 2 H2O + 2 ATP + 2 L-glutamine zwitterion | intracellular | 6.3.5.11 | TVG_RS02130 [TVN0409] | -
R05814 | cob(II)yrinate(6-) <=> cobalt-precorrin-8X | intracellular | 5.4.1.2 | TVG_RS04975 [TVN0922] | -
R05225 | 4 H(+) + 4 ADP + adenosylcobyrate + 4 L-glutamate + 4 phosphate <=> adenosylcob(III)yrinate a,c-diamide + 4 H2O + 4 ATP + 4 L-glutamine zwitterion | intracellular | 6.3.5.10 | TVG_RS00155 [TVN0031] | -
ATP:cob(I)yrinic acid-a,c-diamide Cobeta-adenosyltransferase | H(+) + ATP + Cob(I)yrinate a,c diamide <=> adenosylcob(III)yrinate a,c-diamide + triphosphate(4-) | intracellular | 2.5.1.17 | TVG_RS06375 [TVN1190] | -
ATP:cobinamide Cobeta-adenosyltransferase | H(+) + cob(I)inamide + ATP <=> triphosphate(4-) + adenosylcobinamide | intracellular | 2.5.1.17 | TVG_RS06375 [TVN1190] | -
adenosylcobyric acid:(R)-1-aminopropan-2-ol ligase (ADP-forming) | H(+) + adenosylcobinamide + ADP + phosphate <=> (2R)-2-hydroxypropylammonium + ATP + adenosylcobyrate | intracellular | 6.3.1.10 | TVG_RS00150 [TVN0030] | -
adenosylcobyric acid:(R)-1-aminopropan-2-yl phosphate ligase | H(+) + ADP + adenosylcobinamide phosphate(1-) + phosphate <=> (R)-1-ammoniopropan-2-yl phosphate(1-) + ATP + adenosylcobyrate | intracellular | 6.3.1.10 | TVG_RS00150 [TVN0030] | -
adenosylcobinamide amidohydrolase | H2O + adenosylcobinamide <=> (2R)-2-hydroxypropylammonium + adenosylcobyrate | intracellular | 3.5.1.90 | TVG_RS00150 [TVN0030] | -
R05223 | H(+) + GMP(3-) + adenosylcobalamin <=> adenosylcobinamide-GDP + alpha-ribazole | intracellular | 2.7.8.26 | cobS [TVN0495] | -